# Cardiolipin Biosynthesis CL(10:0/a-17:0/i-18:0/i-18:0) (SMP0180037)

Organism: Homo sapiens
Category: Metabolite Pathway / Metabolic

## Summary
Cardiolipin (CL) is an important component of the inner mitochondrial membrane where it constitutes about 20% of the total lipid composition. It is essential for the optimal function of numerous enzymes that are involved in mitochondrial energy metabolism (Wikipedia). Cardiolipin biosynthesis occurs mainly in the mitochondria, but there also exists an alternative synthesis route for CDP-diacylglycerol that takes place in the endoplasmic reticulum. This second route may supplement this pathway. All membrane-localized enzymes are coloured dark green in the image. First, dihydroxyacetone phosphate (or glycerone phosphate) from glycolysis is used by the cytosolic enzyme glycerol-3-phosphate dehydrogenase [NAD(+)] to synthesize sn-glycerol 3-phosphate. Second, the mitochondrial outer membrane enzyme glycerol-3-phosphate acyltransferase esterifies an acyl-group to the sn-1 position of sn-glycerol 3-phosphate to form 1-acyl-sn-glycerol 3-phosphate (lysophosphatidic acid or LPA). Third, the enzyme 1-acyl-sn-glycerol-3-phosphate acyltransferase converts LPA into phosphatidic acid (PA or 1,2-diacyl-sn-glycerol 3-phosphate) by esterifying an acyl-group to the sn-2 position of the glycerol backbone. PA is then transferred to the inner mitochondrial membrane to continue cardiolipin synthesis. Fourth, magnesium-dependent phosphatidate cytidylyltransferase catalyzes the conversion of PA into CDP-diacylglycerol. Fifth, CDP-diacylglycerol--glycerol-3-phosphate 3-phosphatidyltransferase synthesizes phosphatidylglycerophosphate (PGP). Sixth, phosphatidylglycerophosphatase and protein-tyrosine phosphatase dephosphorylates PGP to form phosphatidylglycerol (PG). Last, cardiolipin synthase catalyzes the synthesis of cardiolipin by transferring a phosphatidyl group from a second CDP-diacylglycerol to PG. It requires a divalent metal cation cofactor.

## References
PMID 16678169, PMID 21173190, PMID 22409430, PMID 18238778, PMID 24549054, PMID 7772607, PMID 14702039, PMID 17974005